One subsystem of AGORA2 Salmonella enterica subsp enterica serovar Agona str 36 H 00, a genome-scale metabolic model of Salmonella enterica subsp enterica serovar Agona str 36 H 00, version 2.01: 10 reactions and 21 genes.

reaction | equation | compartment | EC | gene rule | PMID
2-dehydro-3-deoxy-6-phosphogalactonate aldolase | 2-Dehydro-3-deoxy-D-galactonate 6-phosphate <=> Glyceraldehyde 3-phosphate + Pyruvate | cytosol | 4.1.2.21 | SA36_RS15900 | -
galactose-6-phosphate isomerase | 6-Phospho-D-galactose <=> D-Tagatose 6-phosphate | cytosol | 5.3.1.26 | SA36_RS12000 or WP_000151705.1 | -
Galactitol-1-phosphate dehydrogenase | Galactitol 1-phosphate + Nicotinamide adenine dinucleotide <=> proton + Nicotinamide adenine dinucleotide - reduced + D-Tagatose 6-phosphate | cytosol | 1.1.1.251 | (WP_000869376.1 or WP_000866539.1 or SA36_RS13230 or SA36_RS15655 or SA36_RS13220 or WP_000844173.1) or (SA36_RS13220 or WP_000844173.1 or WP_000869376.1 or SA36_RS15655 or SA36_RS13230 or WP_000866539.1) | -
Galactokinase | ATP + D-Galactose => ADP + D-galactopyranose 1-phosphate + proton | cytosol | 2.7.1.6 | SA36_RS26740 or WP_001049357.1 | -
Galactose-1-Phosphate Uridylyltransferase | D-galactopyranose 1-phosphate + proton + UTP <=> Diphosphate + UDP-D-galactose(2-) | cytosol | 2.7.7.10, 2.7.7.64 | WP_000187473.1 or SA36_RS26735 | -
UDPglucose 4-Epimerase | UDPglucose <=> UDP-D-galactose(2-) | cytosol | 5.1.3.2 | SA36_RS23205 or SA36_RS26730 or WP_001265467.1 | -
UDPglucose-Hexose-1-Phosphate Uridylyltransferase | D-galactopyranose 1-phosphate + UDPglucose <=> D-Glucose 1-phosphate + UDP-D-galactose(2-) | cytosol | 2.7.7.12 | - | -
UTP-Glucose-1-Phosphate Uridylyltransferase | D-Glucose 1-phosphate + proton + UTP <=> Diphosphate + UDPglucose | cytosol | 2.7.7.9 | SA36_RS23250 or SA36_RS18415 or WP_000981469.1 or WP_000729450.1 | -
galactitol-1-phosphate:NAD+ oxidoreductase | Galactitol 1-phosphate + Nicotinamide adenine dinucleotide <=> L-Tagatose 6-phosphate + Nicotinamide adenine dinucleotide - reduced | cytosol | - | WP_000866539.1 or SA36_RS13230 or SA36_RS15655 or WP_000869376.1 or WP_000844173.1 or SA36_RS13220 | -
1,4-Lactone hydroxyacylhydrolase | 1,4-Lactone + Water <=> 4-Hydroxyacid + proton | cytosol | - | WP_006669974.1 | -

Subsystem: Galactose metabolism